One subsystem of blankName (saracardoso/Metabolic_Models), a genome-scale metabolic model of Homo sapiens: 1497 reactions.

1. Transport of Myo-Inositol 1-Phosphate, Proton Symport
   H+ [extracellular] + inositol-1-phosphate [extracellular] => H+ [cytosol] + inositol-1-phosphate [cytosol]
   Evidence: PMID 8145081 Closed in the default model.

Boundary reactions, extracellular, both ways: benzo[a]pyrene; naphthalene; aflatoxin B1; trichloroethene; bromobenzene; 7,12-dimethylbenz[a]anthracene; 4-(n-nitrosomethylamino)-1-(3-pyridyl)-1-butanone; 1-nitronaphthalene; 1,1-dichloroethylene; 1,2-dibromoethane; TAG-extraction; chylomicron; propanoate; butyrate; valeric acid; hexanoic acid; octanoic acid; nonanoic acid; decanoic acid; glucose; linoleate; linolenate; phytanic acid; histidine; isoleucine; leucine; lysine; methionine; phenylalanine; threonine; tryptophan; valine; H2O; O2; VLDL; HDL; LDL; HDL remnant; LDL remnant; CO2; alanine; asparagine; glutamine; tyrosine; cysteine; arginine; glycine; proline; serine; aspartate; glutamate; Pi; NH3; sulfate; urate; Fe2+; HCO3-; H+; choline; ethanolamine; glycerol; acetate; ornithine; sulfite; methylimidazoleacetic acid; 4-aminobutyrate; dopamine; noradrenaline; 5-hydroxy-L-tryptophan; adrenaline; Fe3+; D-aspartate; D-alanine; ethanol; 5-formyl-THF; PNP; lactose; H2S; 1-methylnicotinamide; thiamin-PPP; biotin; biocytin; keratan sulfate I; keratan sulfate I, degradation product 1; keratan sulfate II (core 2-linked); keratan sulfate II (core 4-linked); chondroitin sulfate B - dermatan sulfate (IdoA2S-GalNAc4S) proteoglycan; chondroitin sulfate C (GalNAc6S-GlcA) proteoglycan; chondroitin sulfate D (GlcNAc6S-GlcA2S) proteoglycan; chondroitin sulfate E (GalNAc4,6diS-GlcA) proteoglycan; hyaluronate; de-Fuc form of PA6; PA6; n2m2nmasn; sialyl-Tn antigen; disialyl-T antigen; estradiol-17beta 3-glucuronide; sarcosine; acetoacetate; pyruvate; (R)-3-hydroxybutanoate; L-lactate; D-lactate; mannose; xylitol; fructose; galactose; ADP-ribose; nicotinate; riboflavin; pyridoxine; pantothenate; folate; retinol; nitrite; chloride; alpha-tocopherol; alpha-tocotrienol; gamma-tocopherol; ITP; dITP; ascorbate; thiamin; hydrogen-cyanide; homoserine; leukotriene F4; oxalate; chitin-component; lipoic acid; glucosamine; selenate; 2-acetyl-1-alkyl-sn-glycero-3-phosphocholine; citrulline; D-xylose; glycophosphatidylinositol-(GPI)-anchored-protein-precursor; 13-cis-retinoyl-glucuronide; 24R,25-dihyoxyvitamin D2; 4-nitrocatechol; 25-hydroxyvitamin D2; calcidiol; 2-hydroxybutyrate; 2-methylcitrate; 3,4-dihydroxyphenylethyleneglycol; L-dopa; cGMP; L-3-amino-isobutanoate; D-3-amino-isobutanoate; 4-hydroxy-debrisoquine; 4-hydroxyphenylacetate; isocaproic-aldehyde.

Boundary reactions, extracellular, both ways: 4-pyridoxate; 5-alpha-dihydrotestosterone; 5alpha-dihydrotestosterone-glucuronide; pentaglutamyl-folate(DHF); 5-hydroxy-omeprazole; 5-methyl-THF; hexaglutamyl-folate(DHF); heptaglutamyl-folate(DHF); L-arabitol; acetaldehyde; acetone; type III A glycolipid; type IIIAb; sialyl(1,3)-sialyl(2,6)-galactosylgloboside; sialyl(2,3)-sialyl(2,6)-galactosylgloboside; adenine; adenosine; ADP; ADP-ribose-2-phosphate; etiocholan-3alpha-ol-17-one 3-glucuronide; 1-alkyl-2-lysoglycerol-3-phosphocholine; AKG; beta-alanine; aldosterone; AMP; androsterone; androsterone-glucuronide; antipyrine; 20alpha-hydroxy-4-pregnen-3-one; aquacob(III)alamin; L-arabinose; bilirubin-bisglucuronoside; bilirubin; cAMP; beta-carotene; (-)-trans-carveol; cys-gly; cholate; glycocholate; taurocholate; glycochenodeoxycholate; taurochenodeoxycholate; cholesterol; citrate; CO; creatine; cytosine; L-carnitine; cortisol; corticosterone; cytidine; deoxycytidine; debrisoquin; dehydroascorbic acid; dehydroepiandrosterone sulfate; dihydrofolate; deoxyinosine; edaravone; 2,6-dimethylheptanoyl-carnitine; dopamine-3-O-sulfate; deoxyuridine; aflatoxin B1-exo-8,9-epoxide; estradiol-17beta; 16-glucuronide-estriol; estrone 3-sulfate; formate; fucacgalfucgalacglcgalgluside heparan sulfate; IV3NeuAc,III3Fuc-nLc4Cer; IV3Neu5Ac,III4Fuc-Lc4Cer; fucfucfucgalacglc13galacglcgal14acglcgalgluside heparan sulfate; fucgalfucgalacglcgalgluside heparan sulfate; 6-deoxy-L-galactose; galfuc12gal14acglcgalgluside heparan sulfate; galgalfucfucgalacglcgalacglcgal14acglcgalgluside heparan sulfate; globoside; GD1beta; (5-L-glutamyl)-L-amino acid; GDP; betaine; glycerate; GMP; GP1calpha; GQ1b; GQ1balpha; guanosine; GSSG; GSH; GTP; guanine; H2O2; hypoxanthine; IMP; inositol; inosine; cystine; leukotriene B4; leukotriene C4; LTD4; leukotriene E4; limonene; maltose; methanol; L-metanephrine; methylglyoxal; NAD+; NADP+; nicotinamide; NO; norepinephrine sulfate; 9-O-acetylated-GD3; 9-O-acetylated-GT3; omeprazole; (1R,2S)-naphthalene 1,2-oxide; [protein]-L-lysine; phenylacetylglutamine; progesterone; prostaglandin D2; prostaglandin E1; prostaglandin E2; prostaglandin F2alpha; pyridoxamine; pyridoxal; ribitol; retinoate; retinoyl-glucuronide; ribose; (S)-3-sulfolactate; sphinganine-1-phosphate; sphingosine-1-phosphate; serotonin; succinate; sucrose; D-tagatose; taurine; thiocyanate; THF; thymine; thymidine; thyroxine; triiodothyronine; testosterone; testosterone glucuronide; thiosulfate; thromboxane A2; UDP; UMP; uracil; urea; uridine; UTP.

Boundary reactions, extracellular, both ways: vitamin D2; vitamin D3; galactosylglycerol; XTP; estriol; etiocholanolone; D-ornithine; D-arginine; ADP-glucose; ADP-mannose; D-ribulose; creatinine; glucose-1,6-bisphosphate; L-iduronic acid; agmatine; D-glucitol; G00022; G00032; orotate; pyridoxal-phosphate; xanthurenate; homovanillate; G00040; G00079; G00083; V3(NeuAc)2-Gb5Cer; n5m2masn; coproporphyrin I; coproporphyrin III; gpi_sig; dgpi_prot heparan sulfate; dem2emgacpail_prot heparan sulfate; 3-deoxy-D-glycero-D-galacto-2-nonulosonic acid; mem2emgacpail_prot heparan sulfate; m3gacpail_prot heparan sulfate; spermine; dolichol; glycogen; adrenic acid; eicosanoate; arachidonate; ATP; DPA; DHA; 1,2-diacylglycerol-LD-TAG pool; dihomo-gamma-linolenate; omega-3-arachidonic acid; elaidate; Leb Glycolipid; (S)-Glycerate; palmitate; palmitolate; cerotic acid; histamine; margaric acid; lignocerate; (6Z,9Z)-octadecadienoic acid; gamma-linolenate; 2-lysolecithin pool; 1-acylglycerol-3P pool; nervonic acid; stearate; oleate; PC-LD pool; PG-CL pool; Phytanate; PS-LD pool; pentadecylic acid; retinyl-ester; stearidonic acid; TAG-VLDL pool; (6Z,9Z,12Z,15Z,18Z,21Z)-THA; (9Z,12Z,15Z,18Z,21Z)-TPA; (6Z,9Z,12Z,15Z,18Z)-TPA; (9Z,12Z,15Z,18Z)-TTA; EPA; myristic acid; cis-vaccenic acid; cholesterol-ester pool; cholest-5-ene-3beta,7alpha,24(S)-triol; 4-aminobutanal; CTP; dGMP; dGTP; glycerone; DHAP; FAD; formaldehyde; glucose-1-phosphate; 3-ketolactose; uroporphyrinogen I; coproporphyrinogen I; GM2; GM1; PRPP; UDP-glucose; CDP; antitrypsin; MAM00186s; Chenodeoxycholate; taurolithocholate; glycolithocholate; tauroursodeoxycholate; glycoursodeoxycholate; sulfochenodeoxycholate; lithocholate; ursodeoxycholate; sulfoglycolithocholate; sulfotaurolithocholate; prostaglandin A1; prostaglandin A2; prostaglandin B2; prostaglandin E3; prostaglandin F1alpha; hypothiocyanite; beta-casomorphin; beta-casomorphin (1-6); neocasomorphin; neocasomorphin (1-5); apelin-13; apelin-(1-12); Cyanosulfurous Acid Anion; Cyanate; hypochlorite; nitryl-chloride; gamma-CEHC-glucuronide; gamma-carboxyethyl-hydroxychroman; ceramide pool; alloxan; hepoxilin A3; 3-Hydroxy Butyryl Carnitine; 3-Hydroxydodecanoylcarnitine; 3-Hydroxydecanoylcarnitine; 3-Hydroxyhexadecenoylcarnitine; 3-Hydroxyhexadecanoylcarnitine; 3-Hydroxy-Isovaleryl Carnitine; 3-Hydroxyoctadecadienoylcarnitine; 3-Hydroxyoctadecanoyl Carnitine; 3-Hydroxy-Tetradecanoyl Carnitine; 3-Hydroxy Tetradecenoyl-7-Carnitine; 3-Hydroxy Trans7,10-Hexadecadienoyl Carnitine; 3-Hydroxy Trans5,8Tetradecadienoyl Carnitine; Decanoyl Carnitine; Dodecanedioyl Carnitine; Hexadecanedioic Acid Mono-L-Carnitine Ester; O-butanoylcarnitine; Tiglyl Carnitine; Glutaryl Carnitine; Hexanoyl Carnitine; Adipoyl Carnitine.

Boundary reactions, extracellular, both ways: L-octanoylcarnitine; Suberyl Carnitine; cis-erucic acid; behenic acid; Docosanedioicacid; Isovaleryl Carnitine; trans-4-hydroxy-L-proline; carnosine; 3alpha,12alpha-dihydroxy-5beta-cholanate; Glycylsarcosine; Leucylleucine; taurodeoxycholate; FMN; ubiquinone; ubiquinol; 4-hydroxyphenylpyruvate; 3-methyl-2-oxobutyrate; 2-oxo-3-methylvalerate; 4-methyl-2-oxopentanoate; 5-methylthioadenosine; 5-oxoproline; SAH; anthranilate; 2-phospho-D-glycerate; 5-hydroxyindoleacetate; phosphocholine; L-cystathionine; dimethylglycine; ethanolamine-phosphate; sn-glycerol-3-PC; glyceraldehyde; guanidinoacetate; homocysteine; isocitrate; 4-hydroxy-2-quinolinecarboxylic acid; L-2-aminoadipate; kynurenine; PEP; quinolinate; xanthosine; 3-phospho-D-glycerate; 3-hydroxyanthranilate; UDP-glucuronate; 3-hydroxy-L-kynurenine; sn-glycerol-3-phosphate; argininosuccinate; O-acetylcarnitine; O-propanoylcarnitine; (6Z,9Z)-octadecadienoylcarnitine; octadecenoylcarnitine(5); stearoylcarnitine; L-palmitoylcarnitine; 8,9-EET; 12(S)-HPETE; 15(S)-HPETE; 15-Keto-Prostaglandin F2A; 4-hydroxyphenyllactate; 3-hydroxyisobutyrate; hydracrylate; 3-(3-Hydroxy-Phenyl)Propionate Hydroxy Derivative Glucuronide; 3-Methylhistidine; 4-acetamidobutanoate; gamma-butyrobetaine; 5,6-Dihydrouracil; provitamin D3; Acetyl-Glycine; N-acetylornithine; Adipic Acid; SAM; 19-Hydroxyandrost-4-Ene-3,17-Dione; biliverdin; (S)-2-aminobutanoate; 13(S)-HPODE; 5(S)-HETE; prostaglandin J2; lipoxin A4; anandamide; 5,6-EET; 11,12-EET; 14,15-EET; 9(10)-EpOME; 12(13)-EpOME; 6-oxo-prostaglandin F1alpha; beta-hydroxy-beta-methylbutyrate; 3-O-methyldopa; 6-trans-LTB4; 15(S)-HETrE; 15-deoxy-PGD2; androsterone sulfate; 15(S)-HEPE; leukotriene B5; 14,15-DiHETE; cortisone; Dodecanedioic Acid; methylmalonate; Hexadecanediocacid; homogentisate; Homocitrulline; hexanoyl-CoA; L-pipecolate; (R)-mevalonate; L-hydroxylysine; Sebacicacid; Suberic Acid; tetradecenoylcarnitine(5); thromboxane B2; urocanate; 10-HETE; 3-(3-Hydroxy-Phenyl)Propionate; 3-methoxytyramine; 5-aminolevulinate; D-Arabitol; allantoin; cis-gondoic acid; lauric acid; glycolate; L-cysteate; phenylacetate; 3-phosphoserine; (9E)-tetradecenoic acid; hippurate; benzoate; normetanephrine; 16alpha-hydroxyestrone; retinal; maltotetraose; L-Prolinylglycine; dihydrobiopterin; tetrahydrobiopterin; SM pool; L-Homocystine; F1alpha; N-acetylgalactosamine; N-acetylneuraminate; creatine-phosphate; azelaic acid; O-methylhippurate; glycogenin G4G4; 3alpha,7alpha-dihydroxy-5beta-cholestanate; 3alpha,7alpha,12alpha-trihydroxy-5beta-cholestanate; 7-Ketolithocholate; 2-oxobutyrate; D-gluconic acid; fumarate; Glycylleucine; Glycylproline; malate; PPi; indoleacetate; NH4+.

Boundary reactions, extracellular, both ways: galactitol; glucuronate; putrescine; spermidine; xanthine; 4-hydroxybenzoate; 3,4-dihydroxyphenylacetate; phenylpyruvate; tyramine; 2-hydroxyphenylacetate; lanosterol; vanillylmandelate; glyoxalate; isovalerylglycine; Succinylacetone; 2-Hydroxy-Isovalerate; 2-Methyl-3-Hydroxy-Valerate; 3-Hydroxy-3-Methyl-Glutarate; 3-Hydroxy-Glutarate; 3-Hydroxy-Adipate; 3-Hydroxy-Sebacic Acid; 3-Hydoxy-Suberic Acid; 4-Hydroxy-Butyrate; N-acetyl-L-cysteine; 4-coumarate; 15(R)-HEPE; ecgonine-methyl ester; 12-hydroxy-arachidonate; 18-hydroxy-arachidonate; squalene; 5-guanidino-2-oxopentanoate; 4-androstene-3,17-dione; dehydroepiandrosterone; 16alpha-hydroxydehydroepiandrosterone; 5alpha-androstane-3,17-dione; 5alpha-androstane-3alpha,17beta-diol; estrone; 2-hydroxyestrone; 2-hydroxyestradiol-17beta; 2-methoxyestrone; 2-methoxyestradiol-17beta; 21-hydroxyallopregnanolone; 11-deoxycortisol; 11-deoxycorticosterone; pregnenolone; allopregnanolone; 17alpha-hydroxyprogesterone; 17alpha-hydroxypregnenolone; 5alpha-pregnane-3,20-dione; pregnenolone sulfate; 17alpha-hydroxypregnenolone sulfate; 24-hydroxycholesterol; 26-hydroxycholesterol; 25-hydroxycholesterol; desmosterol; cholesterol-sulfate; 3-iodo-L-tyrosine; 3,5-diiodo-L-tyrosine; 13-cis-retinoate; 9-cis-retinoate; 2,5-dihydroxybenzoate; 3,4-dihydroxymandelate; formyl-N-acetyl-5-methoxykynurenamine; peroxynitrite; (18R)-HEPE; 5(S)-HEPE; 5,15-DiHETE; 11-dehydro-thromboxane B2; 4-hydroxy-2-nonenal; homocysteine-thiolactone; gamma-glutamyl-cysteine; N8-acetylspermidine; 5-methoxytryptophol; melatonin; 6-hydroxymelatonin; picolinic acid; N-methylsalsolinol; salsolinol; uroporphyrin I; N-methylhistamine; porphobilinogen; 1,3-diaminopropane; methylamine; propane-1,2-diol; L-xylulose; D-xylulose; malonic-dialdehyde; sphingosine; hexadecenoylcarnitine(9); imidazole-4-acetate; 5-hydroxytryptophol; 5,10-methylene-THF; protoporphyrin; aminoacetone; quinonoid dihydrobiopterin; sphinganine; selenomethionine; N1-acetylspermidine; calcitriol; pristanic acid; 12,13-hydroxyoctadec-9(z)-enoate; 9,10-hydroxyoctadec-12(Z)-enoate; fructose-1,6-bisphosphate; cocaine; 5-amino-2-oxopentanoic acid; apoC1; apoE; Dopamine 4-O-Sulphate; Dopamine-4-O-Glucuronide; Dopamine-3-O-Glucuronide; 5-S-glutathionyl-dopamine; GD3; glucosylceramide pool; GM3; GD2; GD1a; 3,4-Dihydroxyphenylethanol; PI pool; 12(S)-HHT; 5-S-glutathionyl-L-dopa; Ganglioside Gm1; NADH; Ursodeoxycholic acid 3-sulfate; 3'-S-hydroxy-pravastatin; 3'-S-hydroxy-pravastatin-tetranor; 3-hydroxy-acetaminophen; 6'-beta-hydroxy-lovastatin lactone form; 6'-exomethylene-lovastatin-acid form; 6'-exomethylene-lovastatin lactone form; acetaminophen/paracetamol; allopurinol; desacyl dehydro-pravastatin; ibuprofen-R; 3'-hydroxy-iso-delta-4',5'-hydroxy acid form of lovastatin; lovastatin lactone form; oxypurinol; pravastatin; taurine conjugate of S-ibuprofen; 2-arachidonoylglycerol; TAG-chylomicron pool; 1,2-diacylglycerol-chylomicron pool; fatty acid-chylomicron pool; 1-acylglycerol-chylomicron pool; fatty acid-VLDL pool; (10Z)-heptadecenoic acid; (11Z,14Z)-eicosadienoic acid; (11Z,14Z,17Z)-eicosatrienoic acid; (13Z)-eicosenoic acid; (13Z)-octadecenoic acid; (13Z,16Z)-docosadienoic acid.

Boundary reactions, extracellular, both ways: (7Z)-octadecenoic acid; (7Z)-tetradecenoic acid; 10,13,16,19-docosatetraenoic acid; 10,13,16-docosatriynoic acid; 12,15,18,21-tetracosatetraenoic acid; 13,16,19-docosatrienoic acid; 7-palmitoleic acid; 8,11-eicosadienoic acid; 9-eicosenoic acid; 9-heptadecylenic acid; cis-cetoleic acid; henicosanoic acid; mead acid; nonadecylic acid; physeteric acid; tricosanoic acid; tridecylic acid; ximenic acid; bile-PC pool; retinyl palmitate; biomass; chenodiol; LacCer pool; steroids; xenobiotics; arachidonate derivatives.

Boundary reactions, extracellular, closed by default: SMCFA-blood-pool; heptylic acid; undecylic acid; NEFA blood pool in; chylomicron remnant; VLDL remnant; NEFA blood pool out; phospholipids extracellular pool; thiamin-P; heme; dihydroneopterin; heparan sulfate proteoglycan; chondroitin sulfate A (GalNAc4S-GlcA) proteoglycan; hyaluronan biosynthesis, precursor 1; LPL; iodide; gamma-tocotrienol; 1-organyl-2-lyso-sn-glycero-3-phosphocholine; 10-formyl-THF; 10-formyl-THF-glu(5); 10-formyl-THF-glu(6); 10-formyl-THF-glu(7); fatty acid pool; (24R)-24,25-dihydroxycalciol; 4-hydroxy-tolbutamide; 4-nitrophenyl-sulfate; 5alpha-dihydrotestosterone-sulfate; pentaglutamyl-folate(THF); 6beta-hydroxytestosterone; hexaglutamyl-folate(THF); heptaglutamyl-folate(THF); N-acetylglucosamine; acetylcholine; 3,8-LD1; disialylgalactosylgloboside; VI3NeuAc-nLc6Cer; alpha-pinene-oxide; (+)-alpha-pinene; bilirubin-monoglucuronoside; CMP; coumarin; deoxyadenosine; deoxyguanosine; digalactosylceramidesulfate; deoxyribose; ebastine; hydroxylated-ebastine; estrone-glucuronide; III3Fuc-nLc6Cer; glycolipid; fucfuc132galacglcgal14acglcgalgluside heparan sulfate; fucfucfucgalacglcgal14acglcgalgluside heparan sulfate; lacto-N-fucopentaosyl-III-ceramide; fucosyl-galactosylgloboside; gal-glcnac-gal-globoside; galfucgalacglcgal14acglcgalgluside heparan sulfate; galgalgalthcrm heparan sulfate; GD1c; GP1c; GT1a; 4-hydroxy-17beta-estradiol; umbelliferone; 6-hydroxypaclitaxel; IDP; leukotriene A4; maltotriose; 3-mercaptolactate-cysteine-disulfide; nifedipine; hydroxy-nifedipine; O2-; hydroxide; perillyl alcohol; sphingosylphosphorylcholine; starch structure 1; starch structure 2; paclitaxel; tolbutamide; trehalose; 3,5,3-triiodothyronine-4-sulfate; testosterone sulfate; tyramine-O-sulfate; 12-hydroxydodecanoic acid; 14-hydroxytetradecanoic acid; 16-hydroxyhexadecanoic acid; 19-hydroxytestosterone; maltodecaose; phenylacetylglycine; itaconate; hyodeoxycholate; glycodeoxycholate; 4-nitrophenyl-phosphate; 5-L-gamma-glutamyl; G00086; N-acetyl-D-mannosamine; spermine dialdehyde; G00082; glcnac-alpha-1,4-core 2; eumelanin; core 5; core 7; core 8; 4-hydroxyretinoic acid; albumin; Fatty Acid 9-Cis-Retinol; ceramide-1P pool; (4Z,7Z,10Z,13Z,16Z)-DPA; Ley Glycolipid; glycogenin G4G7; Glycogen, Structure 4 (Glycogenin-1,6-{2[1,4-Glc], [1,4-Glc]}); Glycogen, Structure 5 (Glycogenin-2[1,4-Glc]); PE-LD pool; cholest-5-ene-3beta,7alpha,25-triol; cholest-5-ene-3beta,7alpha,27-triol; 6-[(1S,2R)-1,2-dihydroxy-3-triphosphooxypropyl]-7,8-dihydropterin; dTMP; dTTP; isomaltose; 3-keto-beta-D-galactose; lactose-6-phosphate; gamma-glutamyl-beta-cyanoalanine; gamma-glutamyl-3-aminopropiononitrile; prostaglandin H2; prostaglandin I2; dTDP; L-3-cyanoalanine; antichymotrypsin; apoA1; fibrinogen; haptoglobin; plasminogen; prothrombin; chitobiose; reverse triiodthyronine; prostaglandin B1; prostaglandin C1; prostaglandin C2; prostaglandin G2; malonyl-CoA; eicosanoyl-CoA; CoA; 3-oxodocosanoyl-CoA; spermine monoaldehyde; spermidine monoaldehyde 2; spermidine dialdehyde; spermidine monoaldehyde 1; maltopentaose; maltoheptaose; maltononaose; 2,3-cyclic-UMP; 3-UMP.

Boundary reactions, extracellular, closed by default: kinetensin; kinetensin 1-7; kinetensin 1-8; neuromedin N; neuromedin N(1-4); kinetensin 1-3; kinetensin 4-8; N-acetyl-seryl-aspartyl-lysyl-proline; N-acetyl-seryl-aspartate; lysyl-proline; UDP-galactose; D-galactosyl-N-acylsphingosine; alpha-CEHC-glucuronide; 3-carboxy-alpha-chromanol; Sebacoyl Carnitine; Malonyl Carnitine; Succinyl Carnitine; Lauroyl Carnitine; Tetradecadienoyl Carnitine; D-alanyl-D-alanine; Beta-Glucans; Beta Glucan-Glycocholate Complex; Beta Glucan-Taurocholic Acid Complex; Beta Glucan-Taurodeoxycholic Acid Complex; Glycyl-Glycine; Gums; Guar Gum-Deoxyxholic Acid Complex; Guar Gum-Glycocholate Complex; Guar Gum-Taurocholic Acid Complex; Leucyl-Glycine; Pectin; Pectin-Deoxycholic Acid Complex; Pectin-Glycocholate Complex; Pectin-Taurocholic Acid Complex; Psyllium; Psillium-Glycocholic Acid Complex; Psyllium-Taurocholic Acid Complex; Psyllium-Taurodeoxycholic Acid Complex; S-Sulfo-L-Cysteine; cysteamine; dephospho-CoA; hypotaurine; phosphopantetheine; pantetheine; AICAR; N-carbamoyl-L-aspartate; 3-ureidopropionate; dCMP; xanthosine-5-phosphate; nicotinate ribonucleotide; orotidine-5-phosphate; palmitoleoyl-carnitine; 3-Methyl-Thio-Propionate; 21-hydroxypregnenolone; 2-oxoadipate; 3-ureidoisobutyrate; dihydrothymine; 5(S)-HPETE; Acetyl-L-Lysine; Acetyl-Threonine; 2-Hydroxyadipic Acid; N-acetylmethionine; lipoxin B4; N-acetyl-L-alanine; N-acetyl-L-asparagine; 5,12,20-TriHETE; (9E)-octadecenoylcarnitine; N-formimino-L-glutamate; homocarnosine; 20-COOH-LTB4; 20-OH-LTB4; linoleic-carnitine; inositol-1-phosphate; N-acetyl-L-aspartate; N-(omega)-hydroxyarginine; saccharopine; Cia-5,8, Tetradecadienoic Acid; threonate; N6,N6,N6-trimethyl-L-lysine; 1-Vaccenoyl-Cholesterol, Cholesterol-Ester (18:1, Delta 11); 1-Linoleoyl-Cholesterol, Cholesterol-Ester (18:2, Delta 9, 12); 1-Gamma-Linolenoyl-Cholesterol, Cholesterol-Ester (18:3, Delta 6, 9, 12); Cholesteryl Arachidonate, Cholesterol-Ester (20:4, Delta 5,8,11,14); 1-Timnodnoyl-Cholesterol, Cholesterol-Ester (20:5, Delta 5,8,11,14,17); Cholesteryl Docosahexanoate, Cholesterol-Ester (22:6, Delta 4,7,10,13,16,19); Acetyl Isoleucine (Chemspider Id: 9964364); N-Acetylleucine; Acetylhomoserine; Phenylacetylglycine_phacgly; N-acetyl-L-glutamate; Glycerol 2-Phosphate; OAA; Phenyllactate; P-Cresol; P-Cresol Sulfate; Alanyl-Arginyl-Cysteine; Alanyl-Arginyl-Glycine; Alanyl-Asparaginyl-Leucine; Alanyl-Glycyl-Lysine; Alanyl-Histidyl-Alanine; Alanyl-Lysine-Threonine; Arginyl-Alanyl-Alanine; Arginyl-Alanine-Phenylalanine; Arginyl-Alanyl-Threonine; Arginyl-Arginine; Arginyl-Arginyl-Lysine; Arginyl-Arginyl-Metheonine; Arginyl-Cystinyl-Glycine; Arginyl-Cystinyl-Serine; Arginyl-Glutamyl-Glutamate; Arginyl-Glutamyl-Proline; Arginyl-Glycyl-Glycine; Arginyl-Histidyl-Threonine; Arginyl-Leucyl-Phenylalanine; Arginyl-Lysyl-Aspartate; Arginyl-Phenylalanine-Arginine; Arginyl-Prolyl-Methionine; Arginyl-Prolyl-Threonine; Arginyl-Seryl-Serine; Argtyrval; Arginyl-Valyl-Cysteine; Arginyl-Valyl-Tryptophan; Asparaginyl-Asparaginyl-Arginine; Asparaginyl-Cysteinyl-Cysteine; Asparaginyl-Methionyl-Proline; Asparaginyl-Phenylalanyl-Aspartate; Asparaginyl-Phenylalanyl-Cysteine; Asparaginyl-Tyrosyl-Glycine; Asparaginyl-Tyrosyl-Phenylalanine; Asparaginyl-Tyrosyl-Threonine; Asparaginyl-Alanyl-Arginine; Aspartyl-Asparaginyl-Glutamate; Aspartyl-Glutamate; Aspartyl-Glutamyl-Proline; Aspartyl-Glutamyl-Tryptophan; Aspartyl-Histidyl-Cysteine; Aspartyl-Histidyl-Proline; Aspartyl-Lysyl-Glutamate; Aspartyl-Lysyl-Histidine; Aspartyl-Methionyl-Aspartate; Aspartyl-Prolyl-Lysine; Aspartyl-Valyl-Asparagine; Cystyl-Asparaginyl-Methionine; Cystyl-Aspartyl-Phenylalanine; Cystyl-Cysteine; Cystyl-Glutaminyl-Methionine; Cystyl-Glutamyl-Histidine; Cystyl-Glutamyl-Tryptophan; Cystyl-Leucyl-Threonine; Cystyl-Seryl-Methionine.

Boundary reactions, extracellular, closed by default: Cystyl-Tyrosyl-Asparagine; Glutaminyl-Asparaginyl-Glutamine; Glutaminyl-Histidyl-Histidine; Glutaminyl-Histidyl-Lysine; Glutaminyl-Lysyl-Lysine; Glutaminyl-Lysyl-Tryptophan; Glutaminyl-Prolyl-Glutamate; Glutaminyl-Tryptophanyl-Glutamate; Glutaminyl-Tyrosyl-Leucine; Glutaminyl-Arginyl-Leucine; Glutaminyl-Asparaginyl-Leucine; Glutamyl-Glutamate; Glutamyl-Isoleucyl-Lysine; Glutamyl-Leucine; Glutamyl-Methionine; Glutamyl-Methioninyl-Histidine; Glutamyl-Threonine; Glutamyl-Threonyl-Lysine; Glutamyl-Tryptophanyl-Alanine; Glycyl-Histidyl-Asparagine; Glycyl-Histidyl-Lysine; Glycyl-Lysyl-Cysteine; Glycyl-Lysyl-Phenylalanine; Glycyl-Tyrosyl-Lysine; Glycyl-Valyl-Histidine; Histidyl-Arginyl-Cysteine; Histidyl-Arginyl-Serine; Histidyl-Aspartate; Histidyl-Cystyl-Cysteine; Histidyl-Glutaminyl-Alanine; Histidyl-Glutamate; Histidyl-Glutamyl-Glutamine; Histidyl-Lysyl-Lysine; Histidyl-Histidyl-Lysine; Histidyl-Lysyl-Alanine; Histidyl-Lysyl-Glutamate; Histidyl-Lysyl-Isoleucine; Histidyl-Lysyl-Threonine; Histidyl-Lysyl-Valine; Histidyl-Methionine; Histidyl-Methionyl-Glutamine; Histidyl-Phenylalanyl-Arginine; Histidyl-Prolyl-Lysine; Histidyl-Tryptophanyl-Histidine; Isoleucyl-Arginyl-Isoleucine; Isoleucyl-Asparaginyl-Histidine; Isolecyl-Aspartate; Isolecyl-Glutaminyl-Glutamate; Isolecyl-Glycyl-Arginine; Isolecyl-Prolyl-Lysine; Isolecyl-Seryl-Arginine; Isolecyl-Tryptophanyl-Tyrosine; Leucyl-Alanyl-Arginine; Leucyl-Asparaginyl-Aspartate; Leucyl-Aspartyl-Lysine; Leucyl-Leucyl-Tryptophan; Leucyl-Proline; Leucyl-Prolyl-Arginine; Leucyl-Seryl-Tryptophan; Leucyl-Tryptophan; Leucyl-Tryptophanyl-Arginine; Leucyl-Tyrosyl-Tyrosine; Leucyl-Valine; Lysyl-Arginyl-Leucine; Lysyl-Cysteinyl-Histidine; Lysyl-Glutaminyl-Phenylalanine; Lysyl-Glutamyl-Glutamate; Lysyl-Lysyl-Lysine; Lysyl-Phenylalanyl-Isoleucine; Lysyl-Tryptophanyl-Arginine; Lysyl-Tyrosyl-Isoleucine; Lysyl-Valyl-Phenylalanine; Lysyl-Valyl-Tryptophan; Methionyl-Arginyl-Leucine; Methionyl-Asparaginyl-Tyrosine; Methionyl-Glutaminyl-Tyrosine; Methionyl-Glycyl-Arginine; Methionyl-Histidyl-Lysine; Methionyl-Methionyl-Isoleucine; Methionyl-Phenylalanyl-Arginine; Methionyl-Tryptophanyl-Phenylalanine; Phenylalanyl-Asparaginyl-Methionine; Phenylalanyl-Aspartate; Phenylalanyl-Glutaminyl-Phenylalanine; Phenylalanyl-Leucine; Phenylalanyl-Leucyl-Aspartate; Phenylalanyl-Leucyl-Histidine; Phenylalanyl-Lysyl-Alanine; Phenylalanyl-Lysyl-Proline; Phenylalanyl-Phenylalanine; Phenylalanyl-Phenylalaninyl-Asparagine; Phenylalanyl-Phenylalaninyl-Threonine; Phenylalanyl-Prolyl-Arginine; Phenylalanyl-Seryl-Tryptophan; Phenylalanyl-Threonyl-Lysine; Phenylalanyl-Tryptophanyl-Leucine; Phenylalanyl-Tyrosine; Phenylalanyl-Tyrosinyl-Glutamine; Phenylalanyl-Tyrosinyl-Lysine; Prolyl-Arginyl-Aspartate; Prolyl-Arginyl-Cysteine; Prolyl-Asparaginyl-Cysteine; Prolyl-Cysteine; Prolyl-Glutaminyl-Proline; Prolyl-Glutamatsyl-Lysine; Prolyl-Histidine; Prolyl-Histidyl-Tyrosine; Prolyl-Leucyl-Arginine; Prolyl-Lysyl-Proline; Prolyl-Phenylalanine; Prolyl-Prolyl-Arginine; Prolyl-Prolyl-Proline; Prolyl-Tryptophanyl-Lysine; Prolyl-Tryptophanyl-Threonine; Prolyl-Valyl-Glutamine; Seryl-Arginyl-Alanine; Seryl-Arginyl-Tryptophan; Seryl-Cysteinyl-Arginine; Seryl-Glycyl-Glutamate; Seryl-Lysyl-Histidine; Seryl-Phenylalanyl-Lysine; Seryl-Tryptophanyl-Histidine; Threonyl-Arginyl-Tyrosine; Threonyl-Asparaginyl-Tyrosine; Threonyl-Glutaminyl-Glutamate; Threonyl-Glutaminyl-Tyrosine; Threonyl-Histidinyl-Histidine; Threonyl-Isoleucyl-Arginine; Threonyl-Methionyl-Arginine; Threonyl-Phenylalanyl-Arginine; Threonyl-Seryl-Arginine; Threonyl-Threonyl-Arginine; Threonyl-Tyrosyl-Methionine; Tryptophanyl-Alanyl-Proline; Tryptophanyl-Arginyl-Alanine; Tryptophanyl-Aspartyl-Aspartate; Tryptophanyl-Glutaminyl-Glutamine; Tryptophanyl-Glutamyl-Glycine; Tryptophanyl-Glutamyl-Leucine; Tryptophanyl-Glutamyl-Proline; Tryptophanyl-Glutamyl-Tyrosine; Tryptophanyl-Glycyl-Leucine; Tryptophanyl-Glycyl-Phenylalanine; Tryptophanyl-Glycyl-Valine; Tryptophanyl-Histidyl-Methionine; Tryptophanyl-Isoleucyl-Lysine; Tryptophanyl-Isoleucyl-Tryptophan; Tryptophanyl-Leucyl-Valine; Tryptophanyl-Lysine; Tryptophanyl-Methionyl-Arginine.

Boundary reactions, extracellular, closed by default: Tryptophanyl-Methionyl-Valine; Tryptophanyl-Phenylalanine; Tryptophanyl-Prolyl-Glycine; Tryptophanyl-Prolyl-Leucine; Tryptophanyl-Prolyl-Valine; Tryptophanyl-Seryl-Tyrosine; Tryptophanyl-Threonyl-Glutamate; Tryptophanyl-Threonyl-Isoleucine; Tryptophanyl-Threonyl-Tyrosine; Tryptophanyl-Tyrosyl-Glutamine; Tryptophanyl-Tyrosyl-Tyrosine; Tryptophanyl-Valyl-Aspartate; Tyrosyl-Alanine; Tyrosyl-Alaninyl-Phenylalanine; Tyrosyl-Arginyl-Glutamate; Tyrosyl-Arginyl-Serine; Tyrosyl-Aspartyl-Arginine; Tyrosyl-Cysteinyl-Glycine; Tyrosyl-Cysteinyl-Threonine; Tyrosyl-Glutamate; Tyrosyl-Leucyl-Arginine; Tyrosyl-Phenylalanyl-Tyrosine; Tyrosyl-Threonine; Tyrosyl-Tryptophanyl-Phenylalanine; Tyrosyl-Tyrosine; Tyrosyl-Valyl-Methionine; Valyl-Arginyl-Glycine; Valyl-Histidyl-Asparagine; Valyl-Leucyl-Phenylalanine; Valyl-Lysyl-Tyrosine; Valyl-Phenylalanyl-Arginine; Valyl-Prolyl-Tryptophan; Valyl-Seryl-Arginine; Valyl-Tryptophanyl-Phenylalanine; Valyl-Tryptophanyl-Valine; Valyl-Valine; Tryptophanyl-Glycyl-Aspartate; Hexanoate (N-C6:0); core 4; glcnac-alpha-1,4-core 1; de-Fuc form of PA6 (wo peptide linkage); cis-aconitate; 5beta-cholestane-3alpha,7alpha,26-triol; 7alpha-hydroxycholest-4-en-3-one; 7alpha,12alpha-dihydroxycholest-4-en-3-one; Glycyl-Phenylalanine; D-glucarate; maltohexaose; 2-methylbutyrylglycine; 3-methylcrotonoylglycine; N-Acetyl-Tyrosine; Vanil-Lactate; N-Acetylvanilalanine; 2-Hydroxy-3-Methyl-Valerate; 2-Methyl-3-Hydroxy-Butyrate; 3-Methyl-Glutaconate; 3-Methyl-Glutarate; Propionyl-Glycine; Mevalonate-Lactone; Tiglyl Glycine; Glutaconate; 3-Hydroxyisovaleric Acid; 5-Hydroxyhexanoic Acid; 7-Hydroxy-Octanoate; Ethylmalonic Acid; Hexanoyl-Glycine; Methyl-Succinate; Suberyl-Glycine; 7Z,10Z-Hexadecadienoic Acid; (Z,Z,Z)-7,10,13-Hexadecatrienoic Acid; Trans-Delta-2-Heptadecanoic Acid; Trans,Cis,Cis-2,11,14-Eicosatrienoic Acid; 5,8,11,14,17-Eicosapentenoic Acid; isobutyrylglycine; succinate semialdehyde; cholesterol-ester-palm; 15-deoxy-prostaglandin J2; tryptamine; S-adenosylmethioninamine; apoB100; apoC2; apoC3; 4-S-Glutathionyl-5,6-Dihydroxyindoline; 5-S-Cysteinyldopamine; 6,7-dihydroxy-1,2,3,4-tetrahydroisoquinoline; 1,2-dehydrosalsolinol; CMP-N-acetylneuraminate; 5-S-Cysteinylglycine Dopa; 5-S-cysteinyldopa; Galactosyl Glucosyl Ceramide; GA1; GM1b; GD1b; GT1b; 3-Dehydrochenodeoxychollyc acid; 7oxo-3alpha-hydroxy-5beta-cholan-24-oic acid; 3-Dehydrocholic acid; 3oxo-7alpha,12alpha-Dihydroxy-5beta-cholan-24-oic acid; 3-dehydro-Deoxycholate; 3-dehydro-Lithocholate; Cholic acid-24glucuronide, CA-24G; Cholic acid 3-sulfate; Chenodeoxycholic acid-24glucuronide, CDCA-24G; Chenodeoxycholic acid-3glucuronide, CDCA-3G; Deoxycholic acid-24glucuronide, CDA-24G; Deoxycholic acid-3glucuronide, CDA-3G; Deoxycholic acid 3-sulfate; Glycocholic acid 3-sulfate; Glycochenodeoxycholic acid 3-sulfate; Glycodeoxycholic acid 3-sulfate; Glycoursodeoxycholic acid 3-sulfate; Hyocholic acid-24glucuronide, HCA-24G; Hyocholic acid-6glucuronide, HCA-6G; Hyodeoxycholic acid-24glucuronide, HDCA-24G; Hyodeoxycholic acid-6glucuronide, HDCA-6G; Hyocholic acid; gamma-Muricholate; Lithocholic acid-24glucuronide, CDCA-24G; Lithocholic acid-3glucuronide, CDCA-3G; Lithocholic acid 3-sulfate; Taurocholic acid 3-sulfate; Taurochenodeoxycholic acid 3-sulfate; Taurodeoxycholic acid 3-sulfate; Taurohyocholic acid; N-(3alpha,6alpha,7alpha-Trihydroxy-5beta-cholan-24-oyl)taurine; Tauroursodeoxycholic acid 3-sulfate; 12-HT or M-VI, 12-hydroxy tacrolimus; 13,31-O-Didesmethyl-tacrolimus; 13-O-desmethyl tacrolimus, 13-DMT or M-I; 1,4-Dihydroxy-midazolam; 13,15-O-didesmethyl tacrolimus; 15,31-O-Didesmethyl-tacrolimus; 15-DMT or M-III, 15-O-desmethyl tacrolimus; 1-hydroxy S-ibuprofen; 1-hydroxy S-ibuprofen-glucuronide; 1'-OH-midazolam-glucuronide; 1'-OH-midazolam; 2-hydroxy-atorvastatin-acid / ortho-hydroxy-atorvastatin acid; 2-hydroxy-atorvastatin-acyl-glucuronide; 2-hydroxy-atorvastatin-lactone / ortho-hydroxy-atorvastatin lactone; 2-hydroxy-atorvastatin-lactone-glucuronide; 2-hydroxy-R-ibuprofen; 2-hydroxy-S-ibuprofen; 2-hydroxy S-ibuprofen-glucuronide; 31-DMT or M-II, 31-O-desmethyl tacrolimus; 3'-alpha,5'beta-dihydroxy-pravastatin / 3'-alpha5'beta6'beta-trihydroxy pravastatin; 3',5'-dihydrodiol-simvastatin-lactone form; 3-hydroxy R-ibuprofen; 3-hydroxy S-ibuprofen; 3-hydroxy S-ibuprofen-glucuronide; 3''-hydroxy-lovastatin acid form; 3'-hydroxy-simvastatin-acid form; 3-alpha-iso-pravastatin; 4-beta-OH-gliclazide.

Boundary reactions, extracellular, closed by default: 4-hydroxy-atorvastatin-acid / para-hydroxy-atorvastatin acid; 4-hydroxy-atorvastatin-lactone / para-hydroxy-atorvastatin lactone; 4-OH-midazolam-glucuronide; 4-OH-midazolam; 3-keto-5,6,-dihydroxy-pravastatin; 5,6-epoxy-3-alpha-iso-pravastatin; 5-hydroxy-fluvastatin; 5-hydroxy-fluvastatin-glucuronide; 6-alpha-OH-gliclazide; 6-beta-OH-gliclazide; 6-beta-OH-gliclazide-glucuronide; 6'-beta-carboxy-simvastatin-acid form; 6-epipravastatin; 6'-beta-hydroxy-methyl-simvastatin-acid form; 6'-beta-hydroxy simvastatin acid; 6-hydroxy-fluvastatin; 6-hydroxy-fluvastatin-glucuronide; 7-alpha-OH-gliclazide; 7-beta-OH-gliclazide; 7-beta-OH-gliclazide-glucuronide; 7-hydroxy-3-alpha-iso-pravastatin; Acetaminophen glucuronide; acetaminophen-glutathione-conjugate; AM19 (cyclosporine); AM1A4N (cyclosporine); AM1Ac (cyclosporine); AM1A (cyclosporine); AM1AL (cyclosporine); AM1c4N9 (cyclosporine); AM1c9 (cyclosporine); AM1c (cyclosporine); AM1c-glucuronide (cyclosporine); AM1 (cyclosporine); AM4N9 (cyclosporine); AM4N (cyclosporine); AM9 (cyclosporine); atorvastatin-acid; atorvastatin-lactone; R-carboxy ibuprofen; S-carboxy ibuprofen; S-carboxy ibuprofen glucuronide; carboxy-gliclazide; cerivastatin; cerivastatin-M1; cerivastatin-M23; cerivastatin-M24; cyclosporine; cyclosporine-sulphate; cysteine-conjugate-acetaminophen; deoxy-fluvastatin-dinor; N-desisopropyl-fluvastatin; dehydro-gliclazide; 31-O-Desmethyl,19-Hydroxy,37, 39-Epoxy-tacrolimus; fluvastatin; des-isopropyl-dihydro-fluvastatin-tetranor; des-isopropyl-dihydro-fluvastatin-tetranor-glucuronide; glucuronide-conjugate of 3-methoxy-acetaminophen; Gliclazide; glucuronide-thiomethyl-acetaminophen conjugate; ibuprofen-S; ibuprofen acyl glucuronide; Losartan-E3174/ losartan-M6; Losartan; Losartan-N1-glucuronide; Losartan-M1; Losartan-M2; Losartan-M4 (glucuronide derivative); Losartan-M5; Losartan-N2-glucuronide / Losartan-M7; Midazolam; Midazolam-glucuronide; acetaminophen-mercapturate-conjugate/N-acetyl-cysteine-acetaminophen; Methyl-hydroxy-gliclazide; N-desmethyl-rosuvastatin; acid metabolite of nifedipine; lactone form of nifedipine; Nitropyridine metabolite of nifedipine; hydroxy metabolite of nifedipine; oxypurinol-1-riboside; oxypurinol-7-riboside; des-isoproylpropionic-acid-fluvastatin; pitavastatin; pitavastatin-lactone; pitavastatin-M3; pravastatin glucuronide; rosuvastatin; rosuvastatin-5S-lactone; sulphate-conjugate-3-methoxy-acetaminophen; simvastatin lactone form; simvastatin dihydroxy acid form; sulphate-conjugate of thiomethyl-acetaminophen; sulphate-conjugate-acetaminophen; Tacrolimus; threo-isomer of fluvastain; trans-lactone-fluvastatin; Torasemide; Torasemide-M1; Torasemide-M3; Torasemide-M5; triol metabolite of pravastatin; thiomethyl-sulphoxide-acetaminophen-glucuronide; thiomethyl-sulphoxide-acetaminophen-sulphate; 1-alpha,25-dihydroxyvitamin D2; 1,2-diacylglycerol-VLDL pool; 1-acylglycerol-VLDL pool; fatty acid-uptake pool; carbonate; 20-hydroxy-arachidonate; 1,2-diacylglycerol-LD-PC pool; N-formyl-L-glutamate; dehydrocholic acid; omega-muricholic acid; taurohyocholic acid; glycohyocholic acid; glycohyodeoxycholic acid; glycodehydrocholic acid; hyocholic acid; tauro-omega-muricholic acid; taurodehydrocholic acid; tauro-hyodeoxycholic acid.

Subsystem: Exchange/demand reactions